One subsystem of yHMPu5000034710_Kluyveromyces_dobzhanskii (Yeast-Species-GEMs, models), a genome-scale metabolic model of The Consensus Genome-Scale Metabolic Model of Yeast: 200 reactions and 18 genes (part 1 of 2).

reaction | equation | compartment | EC | gene rule | PMID
4PP-IP5 pyrophosphorylation to 4,5-PP2-IP4 | 4-diphospho-1D-myo-inositol pentakisphosphate + ATP + 2 H+ → 4,5-bis(diphospho)-1D-myo-inositol tetrakisphosphate + ADP + H2O | cytoplasm | 2.7.4.21 | KCS1 [A0A0A8L294_9SACH] | -
5-diphosphoinositol-1,2,3,4,6-pentakisphosphate synthase | ATP + H+ + myo-inositol hexakisphosphate → 5-diphospho-1D-myo-inositol pentakisphosphate + ADP | cytoplasm | 2.7.4.21 | KCS1 [A0A0A8L294_9SACH] | -
6PP-IP5 pyrophosphorylation to 5,6-PP2-IP4 | 6-diphospho-1D-myo-inositol pentakisphosphate + ATP + 2 H+ → 5,6-bis(diphospho)-1D-myo-inositol tetrakisphosphate + ADP + H2O | cytoplasm | 2.7.4.21 | KCS1 [A0A0A8L294_9SACH] | -
diphosphoinositol-1,3,4,6-tetrakisphosphate synthase | ATP + 5 H+ + myo-inositol 1,3,4,5,6-pentakisphosphate + 2 phosphate → 5,6-bis(diphospho)-1D-myo-inositol tetrakisphosphate + ADP + 2 H2O | cytoplasm | 2.7.4.21 | KCS1 [A0A0A8L294_9SACH] | -
myo-inositol 1-phosphatase | 1D-myo-inositol 1-phosphate + H2O → myo-inositol + phosphate | cytoplasm | 3.1.3.25 | INM1 [YHR046C] | -
CDP-diacylglycerol synthase (1-16:0, 2-16:1), ER membrane | H+ + phosphatidate (1-16:0, 2-16:1) + CTP ⇌ diphosphate + CDP-diacylglycerol (1-16:0, 2-16:1) | endoplasmic reticulum membrane | 2.7.7.41 | CDS1 [A0A0A8LC08_9SACH] | -
PI synthase (1-16:0, 2-16:1), ER membrane | CDP-diacylglycerol (1-16:0, 2-16:1) + myo-inositol → H+ + CMP + 1-phosphatidyl-1D-myo-inositol (1-16:0, 2-16:1) | endoplasmic reticulum membrane | 2.7.8.11 | PIS1 [A0A0A8L725_9SACH] | -
CDP-diacylglycerol synthase (1-16:1, 2-16:1), ER membrane | H+ + phosphatidate (1-16:1, 2-16:1) + CTP ⇌ diphosphate + CDP-diacylglycerol (1-16:1, 2-16:1) | endoplasmic reticulum membrane | 2.7.7.41 | CDS1 [A0A0A8LC08_9SACH] | -
PI synthase (1-16:1, 2-16:1), ER membrane | CDP-diacylglycerol (1-16:1, 2-16:1) + myo-inositol → H+ + CMP + 1-phosphatidyl-1D-myo-inositol (1-16:1, 2-16:1) | endoplasmic reticulum membrane | 2.7.8.11 | PIS1 [A0A0A8L725_9SACH] | -
CDP-diacylglycerol synthase (1-18:0, 2-16:1), ER membrane | H+ + phosphatidate (1-18:0, 2-16:1) + CTP ⇌ diphosphate + CDP-diacylglycerol (1-18:0, 2-16:1) | endoplasmic reticulum membrane | 2.7.7.41 | CDS1 [A0A0A8LC08_9SACH] | -
PI synthase (1-18:0, 2-16:1), ER membrane | CDP-diacylglycerol (1-18:0, 2-16:1) + myo-inositol → H+ + CMP + 1-phosphatidyl-1D-myo-inositol (1-18:0, 2-16:1) | endoplasmic reticulum membrane | 2.7.8.11 | PIS1 [A0A0A8L725_9SACH] | -
CDP-diacylglycerol synthase (1-18:1, 2-16:1), ER membrane | H+ + phosphatidate (1-18:1, 2-16:1) + CTP ⇌ diphosphate + CDP-diacylglycerol (1-18:1, 2-16:1) | endoplasmic reticulum membrane | 2.7.7.41 | CDS1 [A0A0A8LC08_9SACH] | -
PI synthase (1-18:1, 2-16:1), ER membrane | CDP-diacylglycerol (1-18:1, 2-16:1) + myo-inositol → H+ + CMP + 1-phosphatidyl-1D-myo-inositol (1-18:1, 2-16:1) | endoplasmic reticulum membrane | 2.7.8.11 | PIS1 [A0A0A8L725_9SACH] | -
CDP-diacylglycerol synthase (1-16:0, 2-18:1), ER membrane | H+ + phosphatidate (1-16:0, 2-18:1) + CTP ⇌ diphosphate + CDP-diacylglycerol (1-16:0, 2-18:1) | endoplasmic reticulum membrane | 2.7.7.41 | CDS1 [A0A0A8LC08_9SACH] | -
PI synthase (1-16:0, 2-18:1), ER membrane | CDP-diacylglycerol (1-16:0, 2-18:1) + myo-inositol → H+ + CMP + 1-phosphatidyl-1D-myo-inositol (1-16:0, 2-18:1) | endoplasmic reticulum membrane | 2.7.8.11 | PIS1 [A0A0A8L725_9SACH] | -
CDP-diacylglycerol synthase (1-16:1, 2-18:1), ER membrane | H+ + phosphatidate (1-16:1, 2-18:1) + CTP ⇌ diphosphate + CDP-diacylglycerol (1-16:1, 2-18:1) | endoplasmic reticulum membrane | 2.7.7.41 | CDS1 [A0A0A8LC08_9SACH] | -
PI synthase (1-16:1, 2-18:1), ER membrane | CDP-diacylglycerol (1-16:1, 2-18:1) + myo-inositol → H+ + CMP + 1-phosphatidyl-1D-myo-inositol (1-16:1, 2-18:1) | endoplasmic reticulum membrane | 2.7.8.11 | PIS1 [A0A0A8L725_9SACH] | -
CDP-diacylglycerol synthase (1-18:0, 2-18:1), ER membrane | H+ + phosphatidate (1-18:0, 2-18:1) + CTP ⇌ diphosphate + CDP-diacylglycerol (1-18:0, 2-18:1) | endoplasmic reticulum membrane | 2.7.7.41 | CDS1 [A0A0A8LC08_9SACH] | -
PI synthase (1-18:0, 2-18:1), ER membrane | CDP-diacylglycerol (1-18:0, 2-18:1) + myo-inositol → H+ + CMP + 1-phosphatidyl-1D-myo-inositol (1-18:0, 2-18:1) | endoplasmic reticulum membrane | 2.7.8.11 | PIS1 [A0A0A8L725_9SACH] | -
CDP-diacylglycerol synthase (1-18:1, 2-18:1), ER membrane | H+ + phosphatidate (1-18:1, 2-18:1) + CTP ⇌ diphosphate + CDP-diacylglycerol (1-18:1, 2-18:1) | endoplasmic reticulum membrane | 2.7.7.41 | CDS1 [A0A0A8LC08_9SACH] | -
PI synthase (1-18:1, 2-18:1), ER membrane | CDP-diacylglycerol (1-18:1, 2-18:1) + myo-inositol → H+ + CMP + 1-phosphatidyl-1D-myo-inositol (1-18:1, 2-18:1) | endoplasmic reticulum membrane | 2.7.8.11 | PIS1 [A0A0A8L725_9SACH] | -
CDP-diacylglycerol synthase (1-16:0, 2-16:1), mitochondrial membrane | phosphatidate (1-16:0, 2-16:1) + CTP + H+ ⇌ diphosphate + CDP-diacylglycerol (1-16:0, 2-16:1) | mitochondrial membrane | 2.7.7.41 | CDS1 [A0A0A8LC08_9SACH] | -
CDP-diacylglycerol synthase (1-16:1, 2-16:1), mitochondrial membrane | CTP + H+ + phosphatidate (1-16:1, 2-16:1) ⇌ diphosphate + CDP-diacylglycerol (1-16:1, 2-16:1) | mitochondrial membrane | 2.7.7.41 | CDS1 [A0A0A8LC08_9SACH] | -
CDP-diacylglycerol synthase (1-18:0, 2-16:1), mitochondrial membrane | CTP + H+ + phosphatidate (1-18:0, 2-16:1) ⇌ diphosphate + CDP-diacylglycerol (1-18:0, 2-16:1) | mitochondrial membrane | 2.7.7.41 | CDS1 [A0A0A8LC08_9SACH] | -
CDP-diacylglycerol synthase (1-18:1, 2-16:1), mitochondrial membrane | CTP + H+ + phosphatidate (1-18:1, 2-16:1) ⇌ diphosphate + CDP-diacylglycerol (1-18:1, 2-16:1) | mitochondrial membrane | 2.7.7.41 | CDS1 [A0A0A8LC08_9SACH] | -
CDP-diacylglycerol synthase (1-16:0, 2-18:1), mitochondrial membrane | CTP + H+ + phosphatidate (1-16:0, 2-18:1) ⇌ diphosphate + CDP-diacylglycerol (1-16:0, 2-18:1) | mitochondrial membrane | 2.7.7.41 | CDS1 [A0A0A8LC08_9SACH] | -
CDP-diacylglycerol synthase (1-16:1, 2-18:1), mitochondrial membrane | CTP + H+ + phosphatidate (1-16:1, 2-18:1) ⇌ diphosphate + CDP-diacylglycerol (1-16:1, 2-18:1) | mitochondrial membrane | 2.7.7.41 | CDS1 [A0A0A8LC08_9SACH] | -
phosphatidylinositol 4-kinase (1-16:0, 2-16:1), vacuolar membrane | 1-phosphatidyl-1D-myo-inositol (1-16:0, 2-16:1) + ATP → H+ + ADP + 1-phosphatidyl-1D-myo-inositol 4-phosphate (1-16:0, 2-16:1) | vacuolar membrane | 2.7.1.67 | LSB6 [A0A0A8LCX4_9SACH] | -
phosphatidylinositol 4-kinase (1-16:1, 2-16:1), vacuolar membrane | ATP + 1-phosphatidyl-1D-myo-inositol (1-16:1, 2-16:1) → H+ + ADP + 1-phosphatidyl-1D-myo-inositol 4-phosphate (1-16:1, 2-16:1) | vacuolar membrane | 2.7.1.67 | LSB6 [A0A0A8LCX4_9SACH] | -
phosphatidylinositol 4-kinase (1-18:0, 2-16:1), vacuolar membrane | ATP + 1-phosphatidyl-1D-myo-inositol (1-18:0, 2-16:1) → H+ + ADP + 1-phosphatidyl-1D-myo-inositol 4-phosphate (1-18:0, 2-16:1) | vacuolar membrane | 2.7.1.67 | LSB6 [A0A0A8LCX4_9SACH] | -
phosphatidylinositol 4-kinase (1-18:1, 2-16:1), vacuolar membrane | ATP + 1-phosphatidyl-1D-myo-inositol (1-18:1, 2-16:1) → H+ + ADP + 1-phosphatidyl-1D-myo-inositol 4-phosphate (1-18:1, 2-16:1) | vacuolar membrane | 2.7.1.67 | LSB6 [A0A0A8LCX4_9SACH] | -
phosphatidylinositol 4-kinase (1-16:0, 2-18:1), vacuolar membrane | ATP + 1-phosphatidyl-1D-myo-inositol (1-16:0, 2-18:1) → H+ + ADP + 1-phosphatidyl-1D-myo-inositol 4-phosphate (1-16:0, 2-18:1) | vacuolar membrane | 2.7.1.67 | LSB6 [A0A0A8LCX4_9SACH] | -
phosphatidylinositol 4-kinase (1-16:1, 2-18:1), vacuolar membrane | ATP + 1-phosphatidyl-1D-myo-inositol (1-16:1, 2-18:1) → H+ + ADP + 1-phosphatidyl-1D-myo-inositol 4-phosphate (1-16:1, 2-18:1) | vacuolar membrane | 2.7.1.67 | LSB6 [A0A0A8LCX4_9SACH] | -
phosphatidylinositol 4-kinase (1-18:0, 2-18:1), vacuolar membrane | ATP + 1-phosphatidyl-1D-myo-inositol (1-18:0, 2-18:1) → H+ + ADP + 1-phosphatidyl-1D-myo-inositol 4-phosphate (1-18:0, 2-18:1) | vacuolar membrane | 2.7.1.67 | LSB6 [A0A0A8LCX4_9SACH] | -
phosphatidylinositol 4-kinase (1-18:1, 2-18:1), vacuolar membrane | ATP + 1-phosphatidyl-1D-myo-inositol (1-18:1, 2-18:1) → H+ + ADP + 1-phosphatidyl-1D-myo-inositol 4-phosphate (1-18:1, 2-18:1) | vacuolar membrane | 2.7.1.67 | LSB6 [A0A0A8LCX4_9SACH] | -
phosphatidylinositol 4-kinase (1-16:0, 2-16:1), nucleus | ATP + 1-phosphatidyl-1D-myo-inositol (1-16:0, 2-16:1) → ADP + H+ + 1-phosphatidyl-1D-myo-inositol 4-phosphate (1-16:0, 2-16:1) | nucleus | 2.7.1.67 | PIK1 [A0A0A8L181_9SACH] | -
PI 4-P 5-kinase (1-16:0, 2-16:1), nucleus | ATP + 1-phosphatidyl-1D-myo-inositol 4-phosphate (1-16:0, 2-16:1) → ADP + H+ + 1-phosphatidyl-1D-myo-inositol 4,5-bisphosphate (1-16:0, 2-16:1) | nucleus | 2.7.1.68 | MSS4 [A0A0A8L5N0_9SACH] | -
PI 4,5-P2 phospholipase C (1-16:0, 2-16:1), nucleus | H2O + 1-phosphatidyl-1D-myo-inositol 4,5-bisphosphate (1-16:0, 2-16:1) → 1D-myo-inositol 1,4,5-trisphosphate + H+ + diglyceride (1-16:0, 2-16:1) | nucleus | 3.1.4.11 | PLC1 [A0A0A8L594_9SACH] | -
inositol-1,4,5-triphosphate 6-kinase, nucleus | 1D-myo-inositol 1,4,5-trisphosphate + ATP + H+ → 1D-myo-inositol 1,4,5,6-tetrakisphosphate + ADP | nucleus | 2.7.1.151 | ARG82 [A0A0A8L701_9SACH] | -
inositol-1,4,5,6- tetrakisphosphate 3-kinase, nucleus | 1D-myo-inositol 1,4,5,6-tetrakisphosphate + ATP + H+ → ADP + myo-inositol 1,3,4,5,6-pentakisphosphate | nucleus | 2.7.1.151 | ARG82 [A0A0A8L701_9SACH] | -
inositol-1,3,4,5,6-pentakisphosphate 2-kinase | ATP + H+ + myo-inositol 1,3,4,5,6-pentakisphosphate → ADP + myo-inositol hexakisphosphate | nucleus | 2.7.1.158 | IPK1 [A0A0A8L311_9SACH] | -
inositol-1,4,5-trisphosphate 3-kinase, nucleus | 1D-myo-inositol 1,4,5-trisphosphate + ATP + H+ → 1D-myo-inositol 1,3,4,5-tetrakisphosphate + ADP | nucleus | 2.7.1.151 | ARG82 [A0A0A8L701_9SACH] | -
inositol-1,3,4,5-triphosphate 6-kinase, nucleus | 1D-myo-inositol 1,3,4,5-tetrakisphosphate + ATP + H+ → ADP + myo-inositol 1,3,4,5,6-pentakisphosphate | nucleus | 2.7.1.151 | ARG82 [A0A0A8L701_9SACH] | -
phosphatidylinositol 4-kinase (1-16:1, 2-16:1), nucleus | ATP + 1-phosphatidyl-1D-myo-inositol (1-16:1, 2-16:1) → ADP + H+ + 1-phosphatidyl-1D-myo-inositol 4-phosphate (1-16:1, 2-16:1) | nucleus | 2.7.1.67 | PIK1 [A0A0A8L181_9SACH] | -
PI 4-P 5-kinase (1-16:1, 2-16:1), nucleus | ATP + 1-phosphatidyl-1D-myo-inositol 4-phosphate (1-16:1, 2-16:1) → ADP + H+ + 1-phosphatidyl-1D-myo-inositol 4,5-bisphosphate (1-16:1, 2-16:1) | nucleus | 2.7.1.68 | MSS4 [A0A0A8L5N0_9SACH] | -
PI 4,5-P2 phospholipase C (1-16:1, 2-16:1), nucleus | H2O + 1-phosphatidyl-1D-myo-inositol 4,5-bisphosphate (1-16:1, 2-16:1) → 1D-myo-inositol 1,4,5-trisphosphate + H+ + diglyceride (1-16:1, 2-16:1) | nucleus | 3.1.4.11 | PLC1 [A0A0A8L594_9SACH] | -
phosphatidylinositol 4-kinase (1-18:0, 2-16:1), nucleus | ATP + 1-phosphatidyl-1D-myo-inositol (1-18:0, 2-16:1) → ADP + H+ + 1-phosphatidyl-1D-myo-inositol 4-phosphate (1-18:0, 2-16:1) | nucleus | 2.7.1.67 | PIK1 [A0A0A8L181_9SACH] | -
PI 4-P 5-kinase (1-18:0, 2-16:1), nucleus | ATP + 1-phosphatidyl-1D-myo-inositol 4-phosphate (1-18:0, 2-16:1) → ADP + H+ + 1-phosphatidyl-1D-myo-inositol 4,5-bisphosphate (1-18:0, 2-16:1) | nucleus | 2.7.1.68 | MSS4 [A0A0A8L5N0_9SACH] | -
PI 4,5-P2 phospholipase C (1-18:0, 2-16:1), nucleus | H2O + 1-phosphatidyl-1D-myo-inositol 4,5-bisphosphate (1-18:0, 2-16:1) → 1D-myo-inositol 1,4,5-trisphosphate + H+ + diglyceride (1-18:0, 2-16:1) | nucleus | 3.1.4.11 | PLC1 [A0A0A8L594_9SACH] | -
phosphatidylinositol 4-kinase (1-18:1, 2-16:1), nucleus | ATP + 1-phosphatidyl-1D-myo-inositol (1-18:1, 2-16:1) → ADP + H+ + 1-phosphatidyl-1D-myo-inositol 4-phosphate (1-18:1, 2-16:1) | nucleus | 2.7.1.67 | PIK1 [A0A0A8L181_9SACH] | -
PI 4-P 5-kinase (1-18:1, 2-16:1), nucleus | ATP + 1-phosphatidyl-1D-myo-inositol 4-phosphate (1-18:1, 2-16:1) → ADP + H+ + 1-phosphatidyl-1D-myo-inositol 4,5-bisphosphate (1-18:1, 2-16:1) | nucleus | 2.7.1.68 | MSS4 [A0A0A8L5N0_9SACH] | -
PI 4,5-P2 phospholipase C (1-18:1, 2-16:1), nucleus | H2O + 1-phosphatidyl-1D-myo-inositol 4,5-bisphosphate (1-18:1, 2-16:1) → 1D-myo-inositol 1,4,5-trisphosphate + H+ + diglyceride (1-18:1, 2-16:1) | nucleus | 3.1.4.11 | PLC1 [A0A0A8L594_9SACH] | -
phosphatidylinositol 4-kinase (1-16:0, 2-18:1), nucleus | ATP + 1-phosphatidyl-1D-myo-inositol (1-16:0, 2-18:1) → ADP + H+ + 1-phosphatidyl-1D-myo-inositol 4-phosphate (1-16:0, 2-18:1) | nucleus | 2.7.1.67 | PIK1 [A0A0A8L181_9SACH] | -
PI 4-P 5-kinase (1-16:0, 2-18:1), nucleus | ATP + 1-phosphatidyl-1D-myo-inositol 4-phosphate (1-16:0, 2-18:1) → ADP + H+ + 1-phosphatidyl-1D-myo-inositol 4,5-bisphosphate (1-16:0, 2-18:1) | nucleus | 2.7.1.68 | MSS4 [A0A0A8L5N0_9SACH] | -
PI 4,5-P2 phospholipase C (1-16:0, 2-18:1), nucleus | H2O + 1-phosphatidyl-1D-myo-inositol 4,5-bisphosphate (1-16:0, 2-18:1) → 1D-myo-inositol 1,4,5-trisphosphate + H+ + diglyceride (1-16:0, 2-18:1) | nucleus | 3.1.4.11 | PLC1 [A0A0A8L594_9SACH] | -
phosphatidylinositol 4-kinase (1-16:1, 2-18:1), nucleus | ATP + 1-phosphatidyl-1D-myo-inositol (1-16:1, 2-18:1) → ADP + H+ + 1-phosphatidyl-1D-myo-inositol 4-phosphate (1-16:1, 2-18:1) | nucleus | 2.7.1.67 | PIK1 [A0A0A8L181_9SACH] | -
PI 4-P 5-kinase (1-16:1, 2-18:1), nucleus | ATP + 1-phosphatidyl-1D-myo-inositol 4-phosphate (1-16:1, 2-18:1) → ADP + H+ + 1-phosphatidyl-1D-myo-inositol 4,5-bisphosphate (1-16:1, 2-18:1) | nucleus | 2.7.1.68 | MSS4 [A0A0A8L5N0_9SACH] | -
PI 4,5-P2 phospholipase C (1-16:1, 2-18:1), nucleus | H2O + 1-phosphatidyl-1D-myo-inositol 4,5-bisphosphate (1-16:1, 2-18:1) → 1D-myo-inositol 1,4,5-trisphosphate + H+ + diglyceride (1-16:1, 2-18:1) | nucleus | 3.1.4.11 | PLC1 [A0A0A8L594_9SACH] | -
phosphatidylinositol 4-kinase (1-18:0, 2-18:1), nucleus | ATP + 1-phosphatidyl-1D-myo-inositol (1-18:0, 2-18:1) → ADP + H+ + 1-phosphatidyl-1D-myo-inositol 4-phosphate (1-18:0, 2-18:1) | nucleus | 2.7.1.67 | PIK1 [A0A0A8L181_9SACH] | -
PI 4-P 5-kinase (1-18:0, 2-18:1), nucleus | ATP + 1-phosphatidyl-1D-myo-inositol 4-phosphate (1-18:0, 2-18:1) → ADP + H+ + 1-phosphatidyl-1D-myo-inositol 4,5-bisphosphate (1-18:0, 2-18:1) | nucleus | 2.7.1.68 | MSS4 [A0A0A8L5N0_9SACH] | -
PI 4,5-P2 phospholipase C (1-18:0, 2-18:1), nucleus | H2O + 1-phosphatidyl-1D-myo-inositol 4,5-bisphosphate (1-18:0, 2-18:1) → 1D-myo-inositol 1,4,5-trisphosphate + H+ + diglyceride (1-18:0, 2-18:1) | nucleus | 3.1.4.11 | PLC1 [A0A0A8L594_9SACH] | -
phosphatidylinositol 4-kinase (1-18:1, 2-18:1), nucleus | ATP + 1-phosphatidyl-1D-myo-inositol (1-18:1, 2-18:1) → ADP + H+ + 1-phosphatidyl-1D-myo-inositol 4-phosphate (1-18:1, 2-18:1) | nucleus | 2.7.1.67 | PIK1 [A0A0A8L181_9SACH] | -
PI 4-P 5-kinase (1-18:1, 2-18:1), nucleus | ATP + 1-phosphatidyl-1D-myo-inositol 4-phosphate (1-18:1, 2-18:1) → ADP + H+ + 1-phosphatidyl-1D-myo-inositol 4,5-bisphosphate (1-18:1, 2-18:1) | nucleus | 2.7.1.68 | MSS4 [A0A0A8L5N0_9SACH] | -
PI 4,5-P2 phospholipase C (1-18:1, 2-18:1), nucleus | H2O + 1-phosphatidyl-1D-myo-inositol 4,5-bisphosphate (1-18:1, 2-18:1) → 1D-myo-inositol 1,4,5-trisphosphate + H+ + diglyceride (1-18:1, 2-18:1) | nucleus | 3.1.4.11 | PLC1 [A0A0A8L594_9SACH] | -
PI 3-P 5-kinase (1-16:0, 2-16:1), vacuolar membrane | ATP + 1-phosphatidyl-1D-myo-inositol 3-phosphate (1-16:0, 2-16:1) → H+ + ADP + 1-phosphatidyl-1D-myo-inositol 3,5-bisphosphate (1-16:0, 2-16:1) | vacuolar membrane | 2.7.1.150 | FAB1 [A0A0A8L422_9SACH] | -
PI 3-P 5-kinase (1-16:1, 2-16:1), vacuolar membrane | ATP + 1-phosphatidyl-1D-myo-inositol 3-phosphate (1-16:1, 2-16:1) → H+ + ADP + 1-phosphatidyl-1D-myo-inositol 3,5-bisphosphate (1-16:1, 2-16:1) | vacuolar membrane | 2.7.1.150 | FAB1 [A0A0A8L422_9SACH] | -
PI 3-P 5-kinase (1-18:0, 2-16:1), vacuolar membrane | ATP + 1-phosphatidyl-1D-myo-inositol 3-phosphate (1-18:0, 2-16:1) → H+ + ADP + 1-phosphatidyl-1D-myo-inositol 3,5-bisphosphate (1-18:0, 2-16:1) | vacuolar membrane | 2.7.1.150 | FAB1 [A0A0A8L422_9SACH] | -
PI 3-P 5-kinase (1-18:1, 2-16:1), vacuolar membrane | ATP + 1-phosphatidyl-1D-myo-inositol 3-phosphate (1-18:1, 2-16:1) → H+ + ADP + 1-phosphatidyl-1D-myo-inositol 3,5-bisphosphate (1-18:1, 2-16:1) | vacuolar membrane | 2.7.1.150 | FAB1 [A0A0A8L422_9SACH] | -
PI 3-P 5-kinase (1-16:0, 2-18:1), vacuolar membrane | ATP + 1-phosphatidyl-1D-myo-inositol 3-phosphate (1-16:0, 2-18:1) → H+ + ADP + 1-phosphatidyl-1D-myo-inositol 3,5-bisphosphate (1-16:0, 2-18:1) | vacuolar membrane | 2.7.1.150 | FAB1 [A0A0A8L422_9SACH] | -
PI 3-P 5-kinase (1-16:1, 2-18:1), vacuolar membrane | ATP + 1-phosphatidyl-1D-myo-inositol 3-phosphate (1-16:1, 2-18:1) → H+ + ADP + 1-phosphatidyl-1D-myo-inositol 3,5-bisphosphate (1-16:1, 2-18:1) | vacuolar membrane | 2.7.1.150 | FAB1 [A0A0A8L422_9SACH] | -
PI 3-P 5-kinase (1-18:0, 2-18:1), vacuolar membrane | ATP + 1-phosphatidyl-1D-myo-inositol 3-phosphate (1-18:0, 2-18:1) → H+ + ADP + 1-phosphatidyl-1D-myo-inositol 3,5-bisphosphate (1-18:0, 2-18:1) | vacuolar membrane | 2.7.1.150 | FAB1 [A0A0A8L422_9SACH] | -
PI 3-P 5-kinase (1-18:1, 2-18:1), vacuolar membrane | ATP + 1-phosphatidyl-1D-myo-inositol 3-phosphate (1-18:1, 2-18:1) → H+ + ADP + 1-phosphatidyl-1D-myo-inositol 3,5-bisphosphate (1-18:1, 2-18:1) | vacuolar membrane | 2.7.1.150 | FAB1 [A0A0A8L422_9SACH] | -
PI 4,5-P2 phospholipase C (1-16:0, 2-16:1), cytoplasm | H2O + 1-phosphatidyl-1D-myo-inositol 4,5-bisphosphate (1-16:0, 2-16:1) → H+ + diglyceride (1-16:0, 2-16:1) + 1D-myo-inositol 1,4,5-trisphosphate | cytoplasm | 3.1.4.11 | PLC1 [A0A0A8L594_9SACH] | -
PI 4,5-P2 phospholipase C (1-16:1, 2-16:1), cytoplasm | H2O + 1-phosphatidyl-1D-myo-inositol 4,5-bisphosphate (1-16:1, 2-16:1) → H+ + 1D-myo-inositol 1,4,5-trisphosphate + diglyceride (1-16:1, 2-16:1) | cytoplasm | 3.1.4.11 | PLC1 [A0A0A8L594_9SACH] | -
PI 4,5-P2 phospholipase C (1-18:0, 2-16:1), cytoplasm | H2O + 1-phosphatidyl-1D-myo-inositol 4,5-bisphosphate (1-18:0, 2-16:1) → H+ + 1D-myo-inositol 1,4,5-trisphosphate + diglyceride (1-18:0, 2-16:1) | cytoplasm | 3.1.4.11 | PLC1 [A0A0A8L594_9SACH] | -
PI 4,5-P2 phospholipase C (1-18:1, 2-16:1), cytoplasm | H2O + 1-phosphatidyl-1D-myo-inositol 4,5-bisphosphate (1-18:1, 2-16:1) → H+ + 1D-myo-inositol 1,4,5-trisphosphate + diglyceride (1-18:1, 2-16:1) | cytoplasm | 3.1.4.11 | PLC1 [A0A0A8L594_9SACH] | -
PI 4,5-P2 phospholipase C (1-16:0, 2-18:1), cytoplasm | H2O + 1-phosphatidyl-1D-myo-inositol 4,5-bisphosphate (1-16:0, 2-18:1) → H+ + 1D-myo-inositol 1,4,5-trisphosphate + diglyceride (1-16:0, 2-18:1) | cytoplasm | 3.1.4.11 | PLC1 [A0A0A8L594_9SACH] | -
PI 4,5-P2 phospholipase C (1-16:1, 2-18:1), cytoplasm | H2O + 1-phosphatidyl-1D-myo-inositol 4,5-bisphosphate (1-16:1, 2-18:1) → H+ + 1D-myo-inositol 1,4,5-trisphosphate + diglyceride (1-16:1, 2-18:1) | cytoplasm | 3.1.4.11 | PLC1 [A0A0A8L594_9SACH] | -
PI 4,5-P2 phospholipase C (1-18:0, 2-18:1), cytoplasm | H2O + 1-phosphatidyl-1D-myo-inositol 4,5-bisphosphate (1-18:0, 2-18:1) → H+ + 1D-myo-inositol 1,4,5-trisphosphate + diglyceride (1-18:0, 2-18:1) | cytoplasm | 3.1.4.11 | PLC1 [A0A0A8L594_9SACH] | -
PI 4,5-P2 phospholipase C (1-18:1, 2-18:1), cytoplasm | H2O + 1-phosphatidyl-1D-myo-inositol 4,5-bisphosphate (1-18:1, 2-18:1) → H+ + 1D-myo-inositol 1,4,5-trisphosphate + diglyceride (1-18:1, 2-18:1) | cytoplasm | 3.1.4.11 | PLC1 [A0A0A8L594_9SACH] | -
PI 3-P phosphatase (1-16:0, 2-16:1), ER membrane | H2O + 1-phosphatidyl-1D-myo-inositol 3-phosphate (1-16:0, 2-16:1) → phosphate + 1-phosphatidyl-1D-myo-inositol (1-16:0, 2-16:1) | endoplasmic reticulum membrane | 3.1.3.- | SAC1 [A0A0A8LAP6_9SACH] | -
PI 3-P phosphatase (1-16:1, 2-16:1), ER membrane | H2O + 1-phosphatidyl-1D-myo-inositol 3-phosphate (1-16:1, 2-16:1) → phosphate + 1-phosphatidyl-1D-myo-inositol (1-16:1, 2-16:1) | endoplasmic reticulum membrane | 3.1.3.- | SAC1 [A0A0A8LAP6_9SACH] | -
PI 3-P phosphatase (1-18:0, 2-16:1), ER membrane | H2O + 1-phosphatidyl-1D-myo-inositol 3-phosphate (1-18:0, 2-16:1) → phosphate + 1-phosphatidyl-1D-myo-inositol (1-18:0, 2-16:1) | endoplasmic reticulum membrane | 3.1.3.- | SAC1 [A0A0A8LAP6_9SACH] | -
PI 3-P phosphatase (1-18:1, 2-16:1), ER membrane | H2O + 1-phosphatidyl-1D-myo-inositol 3-phosphate (1-18:1, 2-16:1) → phosphate + 1-phosphatidyl-1D-myo-inositol (1-18:1, 2-16:1) | endoplasmic reticulum membrane | 3.1.3.- | SAC1 [A0A0A8LAP6_9SACH] | -
PI 3-P phosphatase (1-16:0, 2-18:1), ER membrane | H2O + 1-phosphatidyl-1D-myo-inositol 3-phosphate (1-16:0, 2-18:1) → phosphate + 1-phosphatidyl-1D-myo-inositol (1-16:0, 2-18:1) | endoplasmic reticulum membrane | 3.1.3.- | SAC1 [A0A0A8LAP6_9SACH] | -
PI 3-P phosphatase (1-16:1, 2-18:1), ER membrane | H2O + 1-phosphatidyl-1D-myo-inositol 3-phosphate (1-16:1, 2-18:1) → phosphate + 1-phosphatidyl-1D-myo-inositol (1-16:1, 2-18:1) | endoplasmic reticulum membrane | 3.1.3.- | SAC1 [A0A0A8LAP6_9SACH] | -
PI 3-P phosphatase (1-18:0, 2-18:1), ER membrane | H2O + 1-phosphatidyl-1D-myo-inositol 3-phosphate (1-18:0, 2-18:1) → phosphate + 1-phosphatidyl-1D-myo-inositol (1-18:0, 2-18:1) | endoplasmic reticulum membrane | 3.1.3.- | SAC1 [A0A0A8LAP6_9SACH] | -
PI 3-P phosphatase (1-18:1, 2-18:1), ER membrane | H2O + 1-phosphatidyl-1D-myo-inositol 3-phosphate (1-18:1, 2-18:1) → phosphate + 1-phosphatidyl-1D-myo-inositol (1-18:1, 2-18:1) | endoplasmic reticulum membrane | 3.1.3.- | SAC1 [A0A0A8LAP6_9SACH] | -
PI 3-P phosphatase (1-16:0, 2-16:1), Golgi membrane | H2O + 1-phosphatidyl-1D-myo-inositol 3-phosphate (1-16:0, 2-16:1) → phosphate + 1-phosphatidyl-1D-myo-inositol (1-16:0, 2-16:1) | Golgi membrane | 3.1.3.- | SAC1 [A0A0A8LAP6_9SACH] | -
phosphatidylinositol 4-kinase (1-16:0, 2-16:1), Golgi membrane | 1-phosphatidyl-1D-myo-inositol (1-16:0, 2-16:1) + ATP → H+ + ADP + 1-phosphatidyl-1D-myo-inositol 4-phosphate (1-16:0, 2-16:1) | Golgi membrane | 2.7.1.67 | FRQ1 [A0A0A8L5R6_9SACH] and PIK1 [A0A0A8L181_9SACH] | -
PI 4-P phosphatase (1-16:0, 2-16:1), Golgi membrane | H2O + 1-phosphatidyl-1D-myo-inositol 4-phosphate (1-16:0, 2-16:1) → phosphate + 1-phosphatidyl-1D-myo-inositol (1-16:0, 2-16:1) | Golgi membrane | 3.1.3.- | SAC1 [A0A0A8LAP6_9SACH] | -
PI 3-P phosphatase (1-16:1, 2-16:1), Golgi membrane | H2O + 1-phosphatidyl-1D-myo-inositol 3-phosphate (1-16:1, 2-16:1) → phosphate + 1-phosphatidyl-1D-myo-inositol (1-16:1, 2-16:1) | Golgi membrane | 3.1.3.- | SAC1 [A0A0A8LAP6_9SACH] | -
phosphatidylinositol 4-kinase (1-16:1, 2-16:1), Golgi membrane | ATP + 1-phosphatidyl-1D-myo-inositol (1-16:1, 2-16:1) → H+ + ADP + 1-phosphatidyl-1D-myo-inositol 4-phosphate (1-16:1, 2-16:1) | Golgi membrane | 2.7.1.67 | FRQ1 [A0A0A8L5R6_9SACH] and PIK1 [A0A0A8L181_9SACH] | -
PI 4-P phosphatase (1-16:1, 2-16:1), Golgi membrane | H2O + 1-phosphatidyl-1D-myo-inositol 4-phosphate (1-16:1, 2-16:1) → phosphate + 1-phosphatidyl-1D-myo-inositol (1-16:1, 2-16:1) | Golgi membrane | 3.1.3.- | SAC1 [A0A0A8LAP6_9SACH] | -
PI 3-P phosphatase (1-18:0, 2-16:1), Golgi membrane | H2O + 1-phosphatidyl-1D-myo-inositol 3-phosphate (1-18:0, 2-16:1) → phosphate + 1-phosphatidyl-1D-myo-inositol (1-18:0, 2-16:1) | Golgi membrane | 3.1.3.- | SAC1 [A0A0A8LAP6_9SACH] | -
phosphatidylinositol 4-kinase (1-18:0, 2-16:1), Golgi membrane | ATP + 1-phosphatidyl-1D-myo-inositol (1-18:0, 2-16:1) → H+ + ADP + 1-phosphatidyl-1D-myo-inositol 4-phosphate (1-18:0, 2-16:1) | Golgi membrane | 2.7.1.67 | FRQ1 [A0A0A8L5R6_9SACH] and PIK1 [A0A0A8L181_9SACH] | -
PI 4-P phosphatase (1-18:0, 2-16:1), Golgi membrane | H2O + 1-phosphatidyl-1D-myo-inositol 4-phosphate (1-18:0, 2-16:1) → phosphate + 1-phosphatidyl-1D-myo-inositol (1-18:0, 2-16:1) | Golgi membrane | 3.1.3.- | SAC1 [A0A0A8LAP6_9SACH] | -
PI 3-P phosphatase (1-18:1, 2-16:1), Golgi membrane | H2O + 1-phosphatidyl-1D-myo-inositol 3-phosphate (1-18:1, 2-16:1) → phosphate + 1-phosphatidyl-1D-myo-inositol (1-18:1, 2-16:1) | Golgi membrane | 3.1.3.- | SAC1 [A0A0A8LAP6_9SACH] | -
phosphatidylinositol 4-kinase (1-18:1, 2-16:1), Golgi membrane | ATP + 1-phosphatidyl-1D-myo-inositol (1-18:1, 2-16:1) → H+ + ADP + 1-phosphatidyl-1D-myo-inositol 4-phosphate (1-18:1, 2-16:1) | Golgi membrane | 2.7.1.67 | FRQ1 [A0A0A8L5R6_9SACH] and PIK1 [A0A0A8L181_9SACH] | -
PI 4-P phosphatase (1-18:1, 2-16:1), Golgi membrane | H2O + 1-phosphatidyl-1D-myo-inositol 4-phosphate (1-18:1, 2-16:1) → phosphate + 1-phosphatidyl-1D-myo-inositol (1-18:1, 2-16:1) | Golgi membrane | 3.1.3.- | SAC1 [A0A0A8LAP6_9SACH] | -
PI 3-P phosphatase (1-16:0, 2-18:1), Golgi membrane | H2O + 1-phosphatidyl-1D-myo-inositol 3-phosphate (1-16:0, 2-18:1) → phosphate + 1-phosphatidyl-1D-myo-inositol (1-16:0, 2-18:1) | Golgi membrane | 3.1.3.- | SAC1 [A0A0A8LAP6_9SACH] | -
phosphatidylinositol 4-kinase (1-16:0, 2-18:1), Golgi membrane | ATP + 1-phosphatidyl-1D-myo-inositol (1-16:0, 2-18:1) → H+ + ADP + 1-phosphatidyl-1D-myo-inositol 4-phosphate (1-16:0, 2-18:1) | Golgi membrane | 2.7.1.67 | FRQ1 [A0A0A8L5R6_9SACH] and PIK1 [A0A0A8L181_9SACH] | -
PI 4-P phosphatase (1-16:0, 2-18:1), Golgi membrane | H2O + 1-phosphatidyl-1D-myo-inositol 4-phosphate (1-16:0, 2-18:1) → phosphate + 1-phosphatidyl-1D-myo-inositol (1-16:0, 2-18:1) | Golgi membrane | 3.1.3.- | SAC1 [A0A0A8LAP6_9SACH] | -
PI 3-P phosphatase (1-16:1, 2-18:1), Golgi membrane | H2O + 1-phosphatidyl-1D-myo-inositol 3-phosphate (1-16:1, 2-18:1) → phosphate + 1-phosphatidyl-1D-myo-inositol (1-16:1, 2-18:1) | Golgi membrane | 3.1.3.- | SAC1 [A0A0A8LAP6_9SACH] | -
phosphatidylinositol 4-kinase (1-16:1, 2-18:1), Golgi membrane | ATP + 1-phosphatidyl-1D-myo-inositol (1-16:1, 2-18:1) → H+ + ADP + 1-phosphatidyl-1D-myo-inositol 4-phosphate (1-16:1, 2-18:1) | Golgi membrane | 2.7.1.67 | FRQ1 [A0A0A8L5R6_9SACH] and PIK1 [A0A0A8L181_9SACH] | -
PI 4-P phosphatase (1-16:1, 2-18:1), Golgi membrane | H2O + 1-phosphatidyl-1D-myo-inositol 4-phosphate (1-16:1, 2-18:1) → phosphate + 1-phosphatidyl-1D-myo-inositol (1-16:1, 2-18:1) | Golgi membrane | 3.1.3.- | SAC1 [A0A0A8LAP6_9SACH] | -
PI 3-P phosphatase (1-18:0, 2-18:1), Golgi membrane | H2O + 1-phosphatidyl-1D-myo-inositol 3-phosphate (1-18:0, 2-18:1) → phosphate + 1-phosphatidyl-1D-myo-inositol (1-18:0, 2-18:1) | Golgi membrane | 3.1.3.- | SAC1 [A0A0A8LAP6_9SACH] | -

Subsystem: Phosphatidylinositol signaling system